AGORA2 Lactococcus garvieae 8831: Galactose metabolism
Organism: Lactococcus garvieae 8831
9 reactions and 13 genes.
Reactions are grouped by the subsystem they have in other AGORA2 strains.

1. 2-dehydro-3-deoxy-6-phosphogalactonate aldolase (DDPGALA), EC 4.1.2.21
   2-Dehydro-3-deoxy-D-galactonate 6-phosphate <=> Glyceraldehyde 3-phosphate + Pyruvate  (cytoplasm)
   Genes: WP_019294014.1 or LG8831_RS0107975

2. 3-Ketolactose galactohydrolase (KLGH)
   3-Ketolactose + H2O <=> 3-Keto-beta-D-galactose + beta D-glucose  (cytoplasm)
   Genes: WP_019294111.1

3. b-galactosidase (LACZ), EC 3.2.1.23
   H2O + Lactose => D-Galactose + D-glucose  (cytoplasm)
   Genes: WP_019294111.1 or WP_019294111.1

4. Galactokinase (GALK), EC 2.7.1.6
   ATP + D-Galactose => ADP + D-galactopyranose 1-phosphate + H+  (cytoplasm)
   Genes: LG8831_RS0109220 or WP_019294180.1

5. Galactose-1-Phosphate Uridylyltransferase (GALT), EC 2.7.7.10, 2.7.7.64
   D-galactopyranose 1-phosphate + H+ + UTP <=> Diphosphate + UDP-D-galactose(2-)  (cytoplasm)
   Genes: LG8831_RS0109215 or LG8831_RS0101600 or WP_019293114.1 or WP_019294179.1

6. UDPglucose 4-Epimerase (UDPG4E), EC 5.1.3.2
   UDPglucose <=> UDP-D-galactose(2-)  (cytoplasm)
   Genes: LG8831_RS0109210

7. UDPglucose-Hexose-1-Phosphate Uridylyltransferase (UGLT), EC 2.7.7.12
   D-galactopyranose 1-phosphate + UDPglucose <=> D-Glucose 1-phosphate + UDP-D-galactose(2-)  (cytoplasm)

8. UTP-Glucose-1-Phosphate Uridylyltransferase (GALU), EC 2.7.7.9
   D-Glucose 1-phosphate + H+ + UTP <=> Diphosphate + UDPglucose  (cytoplasm)
   Genes: WP_019291643.1 or LG8831_RS0105935

9. 1,4-Lactone hydroxyacylhydrolase (LHAH)
   1,4-Lactone + H2O <=> 4-Hydroxyacid + H+  (cytoplasm)
   Genes: WP_019293611.1